Lactobacillus sp. HMSC24D01 (Tjmoutinho/Lactobacillus): Glutathione metabolism
Organism: Lactobacillus sp. HMSC24D01
3 reactions and 8 genes.
The model file names no subsystems; reactions are grouped by the subsystem or pathway that their identifiers have in BiGG, VMH, KEGG or MetaCyc, so a group may be only a fragment of its pathway.

reaction | equation | compartment | EC | gene rule | PMID
rxn00650_c: L-cysteinylglycine dipeptidase | H2O + Cys-Gly ⇌ Glycine + L-Cysteine | cytosol | 3.4.11.1, 3.4.11.2, 3.4.11.23 | 1581062_._3_._peg_._992 or 1581062_._3_._peg_._855 | -
rxn00646_c: L-Glutamate:L-cysteine gamma-ligase (ADP-forming) | ATP + L-Glutamate + L-Cysteine → ADP + Phosphate + H+ + gamma-Glutamylcysteine | cytosol | 6.3.2.2 | 1581062_._3_._peg_._1106 or 1581062_._3_._peg_._1553 or 1581062_._3_._peg_._1554 or 1581062_._3_._peg_._841 or 1581062_._3_._peg_._984 | -
rxn06060_c: Thiosulfate:thiol sulfurtransferase | 2 GSH + H2S2O3 ⇌ H+ + Sulfite + Oxidized glutathione + H2S | cytosol | 2.8.1.3 | 1581062_._3_._peg_._1442 | -

Genes: 1581062_._3_._peg_._1106, 1581062_._3_._peg_._1553, 1581062_._3_._peg_._1554, 1581062_._3_._peg_._841, 1581062_._3_._peg_._984, 1581062_._3_._peg_._992, 1581062_._3_._peg_._855, 1581062_._3_._peg_._1442